One subsystem of Path2Models BMID000000140523, a genome-scale metabolic model of Corynebacterium diphtheriae (strain ATCC 27012 / C7 (beta)): 5 reactions and 7 genes.
The model assigns no subsystems; reactions are grouped by the KEGG pathway of their KEGG reaction, so a group may be only a fragment of its pathway. Arrows are two-way because the pipeline did not curate directions.

1. D-glyceraldehyde-3-phosphate aldose-ketose-isomerase, EC 5.3.1.1
   glycerone phosphate ⇌ D-glyceraldehyde 3-phosphate  (intracellular)
   Genes: CDC7B_1302 or MetaCyc_GHGE_1338_MONOMER

2. 1D-myo-inositol-3-phosphate lyase (isomerizing), EC 5.5.1.4
   beta-D-glucose 6-phosphate(2-) ⇌ 1D-myo-inositol 3-phosphate(2-)  (intracellular)
   Genes: CDC7B_0077

3. 1D-myo-Inositol 3-phosphate phosphohydrolase, EC 3.1.3.25
   H2O + 1D-myo-inositol 3-phosphate(2-) ⇌ myo-inositol + phosphate  (intracellular)
   Genes: CDC7B_1407 or CDC7B_1557

4. 1D-myo-Inositol 4-phosphate phosphohydrolase, EC 3.1.3.25
   H2O + 1D-myo-inositol 4-phosphate(2-) ⇌ myo-inositol + phosphate  (intracellular)
   Genes: CDC7B_1407 or CDC7B_1557

5. 1D-myo-Inositol 1-phosphate phosphohydrolase, EC 3.1.3.25
   H2O + 1D-myo-inositol 1-phosphate(2-) ⇌ myo-inositol + phosphate  (intracellular)
   Genes: CDC7B_1407 or CDC7B_1557 or MetaCyc_GHGE_769_MONOMER or MetaCyc_GHGE_1598_MONOMER

Genes: CDC7B_1302, MetaCyc_GHGE_1338_MONOMER, CDC7B_1407, CDC7B_1557, CDC7B_0077, MetaCyc_GHGE_769_MONOMER, MetaCyc_GHGE_1598_MONOMER

Subsystem: Inositol phosphate metabolism